guanosine nucleotides degradation III in an organism or community that the file does not name
Subsystem of Fischerella-sp-NIES-3754 (paromita98/RECONSTRUCTION-OF-GENOME-SCALE-METABOLIC-MODEL), a genome-scale metabolic model of an organism or community that the file does not name. It holds 26 reactions and 2 genes.

reaction | equation | compartment | EC | gene rule | PMID
Adenosine 5'-monophosphate phosphohydrolase | H2O + AMP → Phosphate + Adenosine | cytosol | 3.1.3.5 | NZ_AP017305_1_5459345_5458563 | -
Adenosine:phosphate alpha-D-ribosyltransferase | Phosphate + Adenosine ⇌ Adenine + Ribose 1-phosphate | cytosol | 2.4.2.1 | NZ_AP017305_1_4699021_4699803 | -
Deoxyadenosine:orthophosphate ribosyltransferase | Phosphate + Deoxyadenosine ⇌ Adenine + deoxyribose-1-phosphate | cytosol | 2.4.2.1 | NZ_AP017305_1_4699021_4699803 | -
Deoxyguanosine:orthophosphate ribosyltransferase | Phosphate + Deoxyguanosine ⇌ Guanine + deoxyribose-1-phosphate | cytosol | 2.4.2.1 | NZ_AP017305_1_4699021_4699803 | -
guanosine:phosphate alpha-D-ribosyltransferase | Phosphate + Guanosine ⇌ Ribose 1-phosphate + Guanine | cytosol | 2.4.2.1 | NZ_AP017305_1_4699021_4699803 | -
inosine:phosphate alpha-D-ribosyltransferase | Phosphate + Inosine ⇌ Ribose 1-phosphate + HYXN | cytosol | 2.4.2.1 | NZ_AP017305_1_4699021_4699803 | -
Deoxyinosine:orthophosphate ribosyltransferase | Phosphate + Deoxyinosine ⇌ HYXN + deoxyribose-1-phosphate | cytosol | 2.4.2.1 | NZ_AP017305_1_4699021_4699803 | -
deoxyuridine:orthophosphate 2-deoxy-D-ribosyltransferase | Phosphate + Deoxyuridine ⇌ Uracil + deoxyribose-1-phosphate | cytosol | 2.4.2.1 | NZ_AP017305_1_4699021_4699803 | -
purine-nucleoside:phosphate ribosyltransferase | Phosphate + Nebularine ⇌ Ribose 1-phosphate + Purine | cytosol | 2.4.2.1 | NZ_AP017305_1_4699021_4699803 | -
Cytidine-5'-monophosphate phosphohydrolase | H2O + CMP → Phosphate + Cytidine | cytosol | 3.1.3.5 | NZ_AP017305_1_5459345_5458563 | -
Uridine 5'-monophosphate phosphohydrolase | H2O + UMP → Phosphate + Uridine | cytosol | 3.1.3.5 | NZ_AP017305_1_5459345_5458563 | -
Inosine 5'-monophosphate phosphohydrolase | H2O + IMP → Phosphate + Inosine | cytosol | 3.1.3.5 | NZ_AP017305_1_5459345_5458563 | -
Guanosine 5'-monophosphate phosphohydrolase | H2O + GMP → Phosphate + Guanosine | cytosol | 3.1.3.5 | NZ_AP017305_1_5459345_5458563 | -
Thymidylate 5'-phosphohydrolase | H2O + dTMP → Phosphate + Thymidine | cytosol | 3.1.3.5 | NZ_AP017305_1_5459345_5458563 | -
2'-Deoxycytidine 5'-monophosphate phosphohydrolase | H2O + dCMP → Phosphate + Deoxycytidine | cytosol | 3.1.3.5 | NZ_AP017305_1_5459345_5458563 | -
2'-Deoxyguanosine 5'-monophosphate phosphohydrolase | H2O + dGMP → Phosphate + Deoxyguanosine | cytosol | 3.1.3.5 | NZ_AP017305_1_5459345_5458563 | -
2'-Deoxyadenosine 5'-monophosphate phosphohydrolase | H2O + dAMP → Phosphate + Deoxyadenosine | cytosol | 3.1.3.5 | NZ_AP017305_1_5459345_5458563 | -
2'-Deoxyuridine 5'-monophosphate phosphohydrolase | H2O + dUMP → Phosphate + Deoxyuridine | cytosol | 3.1.3.5 | NZ_AP017305_1_5459345_5458563 | -
Nicotinamide ribonucleotide phosphohydrolase | H2O + Nicotinamide ribonucleotide → Phosphate + N-Ribosylnicotinamide | cytosol | 3.1.3.5 | NZ_AP017305_1_5459345_5458563 | -
N-Ribosylnicotinamide:orthophosphate ribosyltransferase | Phosphate + N-Ribosylnicotinamide → H+ + Ribose 1-phosphate + Nicotinamide | cytosol | 2.4.2.1 | NZ_AP017305_1_4699021_4699803 | -
Xanthosine 5'-phosphate phosphohydrolase | H2O + XMP → Phosphate + Xanthosine | cytosol | 3.1.3.5 | NZ_AP017305_1_5459345_5458563 | -
Xanthosine:orthophosphate ribosyltransferase | Phosphate + Xanthosine → Ribose 1-phosphate + XAN | cytosol | 2.4.2.1 | NZ_AP017305_1_4699021_4699803 | -
Nicotinate D-ribonucleotide phosphohydrolase | H2O + Nicotinate ribonucleotide → Phosphate + Nicotinate D-ribonucleoside | cytosol | 3.1.3.5 | NZ_AP017305_1_5459345_5458563 | -
Nicotinate D-ribonucleoside:orthophosphate ribosyltransferase | Phosphate + Nicotinate D-ribonucleoside → H+ + Ribose 1-phosphate + Niacin | cytosol | 2.4.2.1 | NZ_AP017305_1_4699021_4699803 | -
5'-ribonucleotide phosphohydrolase | H2O + 5'-Ribonucleotide → Phosphate + H+ + Ribonucleoside | cytosol | 3.1.3.5 | NZ_AP017305_1_5459345_5458563 | -
5'-nucleotidase (dIMP) | H2O + dIMP → Phosphate + Deoxyinosine | cytosol | 3.1.3.5 | NZ_AP017305_1_5459345_5458563 | -